Stanieria-Cyanosphaera (paromita98/RECONSTRUCTION-OF-GENOME-SCALE-METABOLIC-MODEL): indole-3-acetate biosynthesis III (bacteria)
Organism: Stanieria cyanosphaera
7 reactions.

1. Acetamide amidohydrolase, EC 3.5.1.4
   H2O + Acetamide → NH3 + Acetate  (cytosol)
   KEGG R00321; MetaNetX MNXR95815

2. 2-phenylacetamide amidohydrolase, EC 3.5.1.4
   H2O + H+ + 2-Phenylacetamide → NH3 + PACT  (cytosol)
   KEGG R02540; MetaNetX MNXR95813

3. Indole-3-acetamide amidohydrolase, EC 3.5.1.4
   H2O + Indole-3-acetamide → NH3 + Indoleacetate  (cytosol)
   KEGG R03096; MetaNetX MNXR95814

4. 4-Guanidinobutanamide amidohydrolase, EC 3.5.1.4
   H2O + 4-Guanidinobutanamide → NH3 + 4-Guanidinobutanoate  (cytosol)
   KEGG R03180; MetaNetX MNXR95812

5. AMID5, EC 3.5.1.4
   H2O + Acrylamide → NH3 + Acrylate  (cytosol)
   KEGG R05551; MetaNetX MNXR95816

6. Acylamide aminohydrolase, EC 3.5.1.4
   H2O + Benzamide → NH3 + Benzoate  (cytosol)
   KEGG R05590; MetaNetX MNXR109702

7. Monocarboxylic acid amide amidohydrolase, EC 3.5.1.4
   H2O + Monocarboxylic acid amide → NH3 + Carboxylic acid  (cytosol)
   KEGG R03909; MetaNetX MNXR108518